A KEGG organism pathway
Organism: Halomonas sp. SF2003 (Prokaryotes > Bacteria > other Gammaproteobacteria > Halomonas)
Derived from the reference map by orthology, which does not show that the pathway is active here.

[Interactions and regulation (reference wiring, genes placed by orthology)]
C8233_01825 [cheA] activates C8233_01850 [cheY] and C8233_01845 [cheB] by phosphorylation.
C8233_01845 [cheB] activates and inhibits C8233_02980 [mcp]/C8233_10825 [mcp] and C8233_01835 [aer] by demethylation.
C8233_01835 [aer] activates the complex of C8233_01830 [cheW] + C8233_01825 [cheA].
C8233_02980 [mcp]/C8233_10825 [mcp] activates the complex of C8233_01830 [cheW] + C8233_01825 [cheA].
C8233_01850 [cheY] acts indirectly on the complex of C8233_01965 [fliN] + fliM + C8233_02000 [fliG].
The complex of C8233_01965 [fliN] + fliM + C8233_02000 [fliG] acts indirectly on the complex of motA + C8233_01820 [motB].
C8233_01840 [cheR] activates and inhibits C8233_02980 [mcp]/C8233_10825 [mcp] and C8233_01835 [aer] by methylation.
C8233_01855 [cheZ] inhibits C8233_01850 [cheY] by dephosphorylation.
C8233_01965 [fliN] inhibits C8233_01850 [cheY] by dephosphorylation.
D-Ribose activates C8233_01765 [rbsB].

[Genes]
C8233_02980: methyl-accepting chemotaxis protein [K03406]
C8233_10825: chemotaxis protein [K03406]
C8233_01835: aerotaxis receptor Aer [K03776]
C8233_01765: ribose ABC transporter substrate-binding protein RbsB [K10439]
C8233_01825: chemotaxis protein CheA [K03407; EC 2.7.13.3]
C8233_01830: chemotaxis protein CheW [K03408]
C8233_01850: chemotaxis protein CheY [K03413]
C8233_01855: protein phosphatase CheZ [K03414]
C8233_01845: chemotaxis response regulator protein-glutamate methylesterase [K03412; EC 3.1.1.61, 3.5.1.44]
C8233_01840: chemotaxis protein CheR [K00575; EC 2.1.1.80]
C8233_02000: flagellar motor switch protein FliG [K02410]
fliM (C8233_01970): flagellar motor switch protein FliM [K02416]
C8233_01965: flagellar motor switch protein FliN [K02417]
motA (C8233_01815): flagellar motor stator protein MotA [K02556]
C8233_01820: motility protein MotB [K02557]

The pathway described above: Bacterial chemotaxis - Halomonas sp. SF2003
KEGG pathway haf02030
Class: Cellular Processes > Cell motility
